Xylene degradation in Parabacteroides merdae CL03T12C32
Subsystem of AGORA2 Parabacteroides merdae CL03T12C32, a genome-scale metabolic model of Parabacteroides merdae CL03T12C32, version 2.01. It holds 3 reactions and 2 genes.
Reactions are grouped by the subsystem they have in other AGORA2 strains.

- 2-Hydroxy-3-carboxy-6-oxo-7-methylocta-2,4-dienoate + H+ ⇌ 2-Hydroxy-6-oxo-7-methylocta-2,4-dienoate + CO2 in the cytoplasm. 2-Hydroxy-3-carboxy-6-oxo-7-methylocta-2,4-dienoate carboxy-lyase, encoded by WP_005643729.1.
- 2-Hydroxy-6-oxo-7-methylocta-2,4-dienoate + H2O ⇌ H+ + Isobutyrate, 2-Methylpropanoate + 2-Oxopent-4-enoate in the cytoplasm. 2-Hydroxy-6-oxo-7-methylocta-2,4-dienoate acylhydrolase, encoded by HMPREF1060_RS04945.
- Acetate + H+ + 2-Oxopent-4-enoate ⇌ 2-Hydroxy-6-oxo-hept-2,4-dienoate + H2O in the cytoplasm. 2-hydroxymuconic semi-aldehyde (m-xylene), encoded by HMPREF1060_RS04945.

Genes: WP_005643729.1, HMPREF1060_RS04945